Organism: Saccharomyces cerevisiae S288C
Source: YMDB

Reactions of these enzymes among the pathway's metabolites
1. PA(14:1(11Z)/14:1(11Z)) + Hydrogen Ion + Cytidine triphosphate => Pyrophosphate + CDP-DG(14:1(11Z)/14:1(11Z)); enzyme: Phosphatidate cytidylyltransferase (CDS1), Phosphatidate cytidylyltransferase, mitochondrial (TAM41)
2. CDP-DG(14:1(11Z)/14:1(11Z)) + Glycerol 3-phosphate => PGP(16:0/16:0) + Hydrogen Ion + Cytidine monophosphate; enzyme: CDP-diacylglycerol--glycerol-3-phosphate 3-phosphatidyltransferase (PGS1)
3. PGP(16:0/16:0) + water => phosphate + PG(16:0/16:0); enzyme: Phosphatidylglycerophosphatase GEP4, mitochondrial (GEP4)
4. PG(16:0/16:0) + CDP-DG(18:1(11Z)/26:1(9Z)) => Cytidine monophosphate + Hydrogen Ion + CL(14:1(11Z)/14:1(11Z)/18:1(11Z)/26:1(9Z)); enzyme: Cardiolipin synthase (CRD1)
5. CL(14:1(11Z)/14:1(11Z)/18:1(11Z)/26:1(9Z)) => 1-MLCL(0:0/16:0/16:0/16:0); enzyme: Cld1p (N1P9W4)
6. 2-MLCL(16:0/16:0/16:0/0:0) => CL(14:1(11Z)/14:1(11Z)/18:1(11Z)/26:1(9Z)); enzyme: Taz1p (N1NWI7)

Proteins
Probable 1-acyl-sn-glycerol-3-phosphate acyltransferase (SLC1, YDL052C, P33333); Glycerol-3-phosphate O-acyltransferase 1 (GPT1, YBL011W, P32784); Glycerol-3-phosphate O-acyltransferase 2 (GPT2, YKR067W, P36148); Lysophospholipid acyltransferase (ALE1, YOR175C, Q08548); CDP-diacylglycerol--glycerol-3-phosphate 3-phosphatidyltransferase (PGS1, YCL004W, P25578); Phosphatidate cytidylyltransferase (CDS1, YBR029C, P38221); Cardiolipin synthase (CRD1, YDL142C, Q07560); Lipase 5 (TGL5, YOR081C, Q12043); Lipase 4 (TGL4, YKR089C, P36165); Phosphatidylglycerophosphatase GEP4, mitochondrial (GEP4, YHR100C, P38812); Taz1p (N1NWI7); Cld1p (N1P9W4); Mitochondrial distribution and morphology protein 35 (MDM35, YKL053C-A, O60200); Mitochondrial distribution and morphology protein 10 (MDM10, YAL010C, P18409); Maintenance of mitochondrial morphology protein 1 (MMM1, YLL006W, P41800); Mitochondrial distribution and morphology protein 34 (MDM34, YGL219C, P53083); Phosphatidate cytidylyltransferase, mitochondrial (TAM41, YGR046W, P53230); Protein UPS1, mitochondrial (UPS1, YLR193C, Q05776); Lysophosphatidic acid:oleoyl-CoA acyltransferase 1 (LOA1, YPR139C, Q06508); Mitochondrial distribution and morphology protein 12 (MDM12, YOL009C, Q92328)

Metabolites
Coenzyme A; Glycerol 3-phosphate; Pyrophosphate; LPA(16:0/0:0); Cytidine triphosphate; Palmityl-CoA; Dihydroxyacetone phosphate; Cytidine monophosphate; NADPH; NADP; hexadec-2-enoyl-CoA; palmitoyl-CoA; hydron; water; phosphate; PA(16:0/16:1(9Z)); CL(14:1(11Z)/14:1(11Z)/18:1(11Z)/26:1(9Z)); 1-MLCL(0:0/16:0/16:0/16:0); 2-MLCL(16:0/16:0/16:0/0:0); CDP-DG(14:1(11Z)/14:1(11Z)); CDP-DG(18:1(11Z)/26:1(9Z)); PA(14:1(11Z)/14:1(11Z)); PGP(16:0/16:0); PG(16:0/16:0); Glycerone phosphate

Pathway: Cardiolipin Biosynthesis CL(14:1(11Z)/14:1(11Z)/18:1(11Z)/26:1(9Z)) (PW009469)